One subsystem of 1163742.3 (emmamglass/PATHGENN), a genome-scale metabolic model of Helicobacter pylori PeCan18: 13 reactions and 14 genes.
The model file names no subsystems; reactions are grouped by the subsystem or pathway that their identifiers have in BiGG, VMH, KEGG or MetaCyc, so a group may be only a fragment of its pathway.
Identifiers like pth:PTH_0951 are KEGG genes, often of other species, which seem to stand in for this genome's matching genes.

reaction | equation | compartment | EC | gene rule | PMID
S-Adenosyl-L-Methionine:Cobalt-Precorrin-5B (C1)-Methyltransferase | Cobalt-precorrin 5B + S-Adenosyl-L-methionine <=> Cobalt-precorrin 6 + S-Adenosyl-homocysteine + H+ | cytosol | 2.1.1.195 | pth:PTH_0951 or fpra:CG447_11805 | -
CobT | Dimethylbenzimidazole + Nicotinate ribonucleotide <=> Niacin + alpha-Ribazole 5'-phosphate + H+ | cytosol | 2.4.2.21 | bpsa:BBU_1201 | -
RXN-10642 | UroporphyrinogenI + 4 H+ => CoproporphyrinogenI + 4 CO2 | cytosol | 4.1.1.37 | hca:HPPC18_02910 | -
Magnesium-protoporphyrin IX chelatase | Mg + Protoporphyrin + H2O + ATP <=> Mg-protoporphyrin IX + ADP + Phosphate + 3 H+ | cytosol | 6.6.1.1 | stq:Spith_1491 | -
FCLT | Fe2+ + Protoporphyrin <=> Heme + 2 H+ | cytosol | 4.99.1.1 | hca:HPPC18_05335 | -
Anaerobic Cobalt Chelatase | Co2+ + Sirohydrochlorin <=> Cobalt-precorrin 2 + 2 H+ | cytosol | 4.99.1.3 | kal:KALB_1452 | -
Ferroxidase, Iron Ii:Oxygen Oxidoreductase | O2 + 4 H+ + 4 Fe2+ <=> 4 fe3 + 2 H2O | cytosol | 1.16.3.1 | min:Minf_0406 | -
(S)-4-Amino-5-oxopentanoate 4,5-aminomutase | L-Glutamate1-semialdehyde <=> 5-Aminolevulinate | cytosol | 5.4.3.8 | hca:HPPC18_01540 | -
5-Aminolevulinate hydro-lyase(adding 5-aminolevulinate and | 2 5-Aminolevulinate => Porphobilinogen + 2 H2O + H+ | cytosol | 4.2.1.24 | hca:HPPC18_00820 | -
(4-[2-carboxyethyl]-3-[carboxymethyl]pyrrol-2-yl)methyltransferase (hydrolysing) | H2O + 4 Porphobilinogen => Hydroxymethylbilane + 4 NH3 | cytosol | 2.5.1.61, 4.3.1.8 | hca:HPPC18_01190 | -
Hydroxymethylbilane hydro-lyase(cyclizing) | Hydroxymethylbilane <=> UroporphyrinogenIII + H2O | cytosol | 4.2.1.75 | hca:HPPC18_06085 | -
Uroporphyrinogen Iii Decarboxylase | 4 H+ + UroporphyrinogenIII => 4 CO2 + CoproporphyrinogenIII | cytosol | 4.1.1.37 | hca:HPPC18_02910 | -
Coproporphyrinogen-Iii:S-Adenosyl-L-Methionine Oxidoreductase(Decarboxylating) | CoproporphyrinogenIII + 2 S-Adenosyl-L-methionine <=> 2 L-Methionine + ProtoporphyrinogenIX + 2 5'-Deoxyadenosine + 2 CO2 | cytosol | 1.3.98.3, 1.3.99.22 | hca:HPPC18_03220 or heb:U063_0121 | -

Subsystem: Porphyrin and chlorophyll metabolism